P1_A12 (Mvgnu/glyclact): Transport, Outer Membrane Porin (part 1 of 3)
Organism: an organism or community that the file does not name
282 reactions and 16 genes.
The model file names no subsystems; reactions are grouped by the subsystem or pathway that their identifiers have in BiGG, VMH, KEGG or MetaCyc, so a group may be only a fragment of its pathway.

reaction | equation | compartment | EC | gene rule | PMID
12PPDRtex: (R)-Propane-1,2-diol transport via diffusion (extracellular to periplasm) | (R)-Propane-1,2-diol [extracellular space] <-> (R)-Propane-1,2-diol [periplasm] | several | - | NNCKHBMJ_00332 or NNCKHBMJ_00942 or NNCKHBMJ_01961 or NNCKHBMJ_02223 or NNCKHBMJ_02319 or NNCKHBMJ_02984 | -
12PPDStex: (S)-Propane-1,2-diol transport via diffusion (extracellular to periplasm) | (S)-Propane-1,2-diol [extracellular space] <-> (S)-Propane-1,2-diol [periplasm] | several | - | NNCKHBMJ_00332 or NNCKHBMJ_00942 or NNCKHBMJ_01961 or NNCKHBMJ_02223 or NNCKHBMJ_02319 or NNCKHBMJ_02984 | -
23CAMPtex: 23cAMP transport via diffusion (extracellular to periplasm) | 2',3'-Cyclic AMP [extracellular space] <-> 2',3'-Cyclic AMP [periplasm] | several | - | NNCKHBMJ_00332 or NNCKHBMJ_00942 or NNCKHBMJ_01961 or NNCKHBMJ_02223 or NNCKHBMJ_02319 or NNCKHBMJ_02984 | -
23CCMPtex: 23cCMP transport via diffusion (extracellular to periplasm) | 2',3'-Cyclic CMP [extracellular space] <-> 2',3'-Cyclic CMP [periplasm] | several | - | NNCKHBMJ_00332 or NNCKHBMJ_00942 or NNCKHBMJ_01961 or NNCKHBMJ_02223 or NNCKHBMJ_02319 or NNCKHBMJ_02984 | -
23CGMPtex: 23cGMP transport via diffusion (extracellular to periplasm) | 2',3'-Cyclic GMP [extracellular space] <-> 2',3'-Cyclic GMP [periplasm] | several | - | NNCKHBMJ_00332 or NNCKHBMJ_00942 or NNCKHBMJ_01961 or NNCKHBMJ_02223 or NNCKHBMJ_02319 or NNCKHBMJ_02984 | -
23CUMPtex: 23cUMP transport via diffusion (extracellular to periplasm) | 2',3'-Cyclic UMP [extracellular space] <-> 2',3'-Cyclic UMP [periplasm] | several | - | NNCKHBMJ_00332 or NNCKHBMJ_00942 or NNCKHBMJ_01961 or NNCKHBMJ_02223 or NNCKHBMJ_02319 or NNCKHBMJ_02984 | -
23DAPPAtex: 2,3-diaminopropionate transport via diffusion | 2,3-diaminopropionate [extracellular space] <-> 2,3-diaminopropionate [periplasm] | several | - | NNCKHBMJ_00332 or NNCKHBMJ_00942 or NNCKHBMJ_01961 or NNCKHBMJ_02223 or NNCKHBMJ_02319 or NNCKHBMJ_02984 | -
26DAHtex: Meso-2,6-Diaminoheptanedioate transport via diffusion (extracellular to periplasm) | Meso-2,6-Diaminoheptanedioate [extracellular space] <-> Meso-2,6-Diaminoheptanedioate [periplasm] | several | - | NNCKHBMJ_00332 or NNCKHBMJ_00942 or NNCKHBMJ_01961 or NNCKHBMJ_02223 or NNCKHBMJ_02319 or NNCKHBMJ_02984 | -
2PGtex: D Glycerate 2 phosphate transport via diffusion extracellular to periplasm | D-Glycerate 2-phosphate [extracellular space] <-> D-Glycerate 2-phosphate [periplasm] | several | - | NNCKHBMJ_00942 or NNCKHBMJ_01961 or NNCKHBMJ_02319 or NNCKHBMJ_02984 | -
34dhpactex: Dihydroxyphenylacetaldehyde transport via diffusion (extracellular to periplasm) | 3,4-Dihydroxyphenylacetaldehyde [extracellular space] <-> 3,4-Dihydroxyphenylacetaldehyde [periplasm] | several | - | NNCKHBMJ_00332 or NNCKHBMJ_00942 or NNCKHBMJ_01961 or NNCKHBMJ_02223 or NNCKHBMJ_02319 or NNCKHBMJ_02984 | -
3AMPtex: 3AMP transport via diffusion (extracellular to periplasm) | 3 AMP [extracellular space] <-> 3 AMP [periplasm] | several | - | NNCKHBMJ_00332 or NNCKHBMJ_00942 or NNCKHBMJ_01961 or NNCKHBMJ_02223 or NNCKHBMJ_02319 or NNCKHBMJ_02984 | -
3CMPtex: 3CMP transport via diffusion (extracellular to periplasm) | 3 CMP [extracellular space] <-> 3 CMP [periplasm] | several | - | NNCKHBMJ_00332 or NNCKHBMJ_00942 or NNCKHBMJ_01961 or NNCKHBMJ_02223 or NNCKHBMJ_02319 or NNCKHBMJ_02984 | -
3GMPtex: 3GMP transport via diffusion (extracellular to periplasm) | Guanosine 3 phosphate [extracellular space] <-> Guanosine 3 phosphate [periplasm] | several | - | NNCKHBMJ_00332 or NNCKHBMJ_00942 or NNCKHBMJ_01961 or NNCKHBMJ_02223 or NNCKHBMJ_02319 or NNCKHBMJ_02984 | -
3PEPTtex: LalaDgluMdap (tripeptide) transport via diffusion (extracellular to periplasm) | L-alanine-D-glutamate-meso-2,6-diaminoheptanedioate [extracellular space] <-> L-alanine-D-glutamate-meso-2,6-diaminoheptanedioate [periplasm] | several | - | NNCKHBMJ_00332 or NNCKHBMJ_00942 or NNCKHBMJ_01961 or NNCKHBMJ_02223 or NNCKHBMJ_02319 or NNCKHBMJ_02984 | -
3PGtex: 3 Phospho D glycerate transport via diffusion extracellular to periplasm | 3-Phospho-D-glycerate [extracellular space] <-> 3-Phospho-D-glycerate [periplasm] | several | - | NNCKHBMJ_00942 or NNCKHBMJ_01961 or NNCKHBMJ_02319 or NNCKHBMJ_02984 | -
3UMPtex: 3UMP transport via diffusion (extracellular to periplasm) | 3 UMP [extracellular space] <-> 3 UMP [periplasm] | several | - | NNCKHBMJ_00332 or NNCKHBMJ_00942 or NNCKHBMJ_01961 or NNCKHBMJ_02223 or NNCKHBMJ_02319 or NNCKHBMJ_02984 | -
3hoxpactex: 3 hydroxyphenylacetic acid transport via diffusion extracellular to periplasm | 3 Hydroxyphenylacetic acid C8H8O3 [extracellular space] <-> 3 Hydroxyphenylacetic acid C8H8O3 [periplasm] | several | - | NNCKHBMJ_00332 or NNCKHBMJ_00942 or NNCKHBMJ_01961 or NNCKHBMJ_02319 | -
4HBAtex: 4-hydroxy-benzyl alcohol transport via diffusion (extracellular to periplasm) | 4-Hydroxy-benzyl alcohol [extracellular space] <-> 4-Hydroxy-benzyl alcohol [periplasm] | several | - | NNCKHBMJ_01554 or NNCKHBMJ_03780 | -
4HOXPACDtex: 4-hydroxyphenylacetaldehyde transport via diffusion (extracellular to periplasm) | 4-Hydroxyphenylacetaldehyde [extracellular space] <-> 4-Hydroxyphenylacetaldehyde [periplasm] | several | - | NNCKHBMJ_00332 or NNCKHBMJ_00942 or NNCKHBMJ_01961 or NNCKHBMJ_02223 or NNCKHBMJ_02319 or NNCKHBMJ_02984 | -
4PEPTtex: LalaDgluMdapDala (pentapeptide) transport via diffusion (extracellular to periplasm) | L-alanine-D-glutamate-meso-2,6-diaminoheptanedioate-D-alanine [extracellular space] <-> L-alanine-D-glutamate-meso-2,6-diaminoheptanedioate-D-alanine [periplasm] | several | - | NNCKHBMJ_00332 or NNCKHBMJ_00942 or NNCKHBMJ_01961 or NNCKHBMJ_02223 or NNCKHBMJ_02319 or NNCKHBMJ_02984 | -
5DGLCNtex: 5-Dehydro-D-gluconate transport via diffusion (extracellular to periplasm) | 5-Dehydro-D-gluconate [extracellular space] <-> 5-Dehydro-D-gluconate [periplasm] | several | - | NNCKHBMJ_00332 or NNCKHBMJ_00942 or NNCKHBMJ_01961 or NNCKHBMJ_02223 or NNCKHBMJ_02319 or NNCKHBMJ_02984 | -
5MTRtex: 5-Methylthio-D-ribose transport via proton diffusion (extracellular to periplasm) | 5-Methylthio-D-ribose [extracellular space] <-> 5-Methylthio-D-ribose [periplasm] | several | - | NNCKHBMJ_00332 or NNCKHBMJ_00942 or NNCKHBMJ_01961 or NNCKHBMJ_02319 | -
ABUTtex: 4-aminobutyrate transport via diffusion (extracellular to periplasm) | 4-Aminobutanoate [extracellular space] <-> 4-Aminobutanoate [periplasm] | several | - | NNCKHBMJ_00332 or NNCKHBMJ_00942 or NNCKHBMJ_01961 or NNCKHBMJ_02223 or NNCKHBMJ_02319 or NNCKHBMJ_02984 | -
ACACtex: Acetoacetate transport via diffusion (extracellular to periplasm) | Acetoacetate [extracellular space] <-> Acetoacetate [periplasm] | several | - | NNCKHBMJ_00332 or NNCKHBMJ_00942 or NNCKHBMJ_01961 or NNCKHBMJ_02223 or NNCKHBMJ_02319 or NNCKHBMJ_02984 | -
ACALDtex: Acetaldehyde transport via diffusion (extracellular to periplasm) | Acetaldehyde [extracellular space] <-> Acetaldehyde [periplasm] | several | - | NNCKHBMJ_00332 or NNCKHBMJ_00942 or NNCKHBMJ_01961 or NNCKHBMJ_02223 or NNCKHBMJ_02319 or NNCKHBMJ_02984 | -
ACGAL1Ptex: N-acetyl-D-galactosamine 1-phosphate transport via diffusion (extracellular to periplasm) | N-Acetyl-D-galactosamine 1-phosphate [extracellular space] <-> N-Acetyl-D-galactosamine 1-phosphate [periplasm] | several | - | NNCKHBMJ_00332 or NNCKHBMJ_00942 or NNCKHBMJ_01961 or NNCKHBMJ_02223 or NNCKHBMJ_02319 or NNCKHBMJ_02984 | -
ACGALtex: N-acetyl-D-galactosamine transport via diffusion (extracellular to periplasm) | N-Acetyl-D-galactosamine [extracellular space] <-> N-Acetyl-D-galactosamine [periplasm] | several | - | NNCKHBMJ_00332 or NNCKHBMJ_00942 or NNCKHBMJ_01961 or NNCKHBMJ_02223 or NNCKHBMJ_02319 or NNCKHBMJ_02984 | -
ACGAM1Ptex: N-acetyl-D-glucosamine 1-phosphate transport via diffusion (extracellular to periplasm) | N-Acetyl-D-glucosamine 1-phosphate [extracellular space] <-> N-Acetyl-D-glucosamine 1-phosphate [periplasm] | several | - | NNCKHBMJ_00332 or NNCKHBMJ_00942 or NNCKHBMJ_01961 or NNCKHBMJ_02223 or NNCKHBMJ_02319 or NNCKHBMJ_02984 | -
ACGAtex: N-Acetyl-D-glucosamine transport via diffusion (extracellular to periplasm) | N-Acetyl-D-glucosamine [extracellular space] <-> N-Acetyl-D-glucosamine [periplasm] | several | - | NNCKHBMJ_00332 or NNCKHBMJ_00942 or NNCKHBMJ_01961 or NNCKHBMJ_02223 or NNCKHBMJ_02319 or NNCKHBMJ_02984 | -
ACMANAtex: N-acetyl-D-mannosamine transport via diffusion (extracellular to periplasm) | N-Acetyl-D-mannosamine [extracellular space] <-> N-Acetyl-D-mannosamine [periplasm] | several | - | NNCKHBMJ_00332 or NNCKHBMJ_00942 or NNCKHBMJ_01961 or NNCKHBMJ_02223 or NNCKHBMJ_02319 or NNCKHBMJ_02984 | -
ACMUMtex: N-acetylmuramate transport via diffusion (extracellular to periplasm) | N-Acetylmuramate [extracellular space] -> N-Acetylmuramate [periplasm] | several | - | NNCKHBMJ_00332 or NNCKHBMJ_00942 or NNCKHBMJ_01961 or NNCKHBMJ_02223 or NNCKHBMJ_02319 or NNCKHBMJ_02984 | -
ACONCtex: Cisaconitat transport via diffusion extracellular to periplasm | Cis-Aconitate [extracellular space] <-> Cis-Aconitate [periplasm] | several | - | NNCKHBMJ_00942 or NNCKHBMJ_01961 or NNCKHBMJ_02319 or NNCKHBMJ_02984 | -
ACSERtex: O-Acetyl-L-serine transport via diffusion (extracellular to periplasm) | O-Acetyl-L-serine [extracellular space] <-> O-Acetyl-L-serine [periplasm] | several | - | NNCKHBMJ_00332 or NNCKHBMJ_00942 or NNCKHBMJ_01961 or NNCKHBMJ_02223 or NNCKHBMJ_02319 or NNCKHBMJ_02984 | -
ACtex: Acetate transport via diffusion (extracellular to periplasm) | Acetate [extracellular space] <-> Acetate [periplasm] | several | - | NNCKHBMJ_00332 or NNCKHBMJ_00942 or NNCKHBMJ_01554 or NNCKHBMJ_01961 or NNCKHBMJ_02223 or NNCKHBMJ_02319 or NNCKHBMJ_02984 or NNCKHBMJ_03780 | -
ADEtex: Adenine transport via diffusion (extracellular to periplasm) | Adenine [extracellular space] <-> Adenine [periplasm] | several | - | NNCKHBMJ_00332 or NNCKHBMJ_00942 or NNCKHBMJ_01961 or NNCKHBMJ_02223 or NNCKHBMJ_02319 or NNCKHBMJ_02984 | -
AEPtex: AEP transport via diffusion extracellular to periplasm | 2-Aminoethylphosphonate [extracellular space] <-> 2-Aminoethylphosphonate [periplasm] | several | - | NNCKHBMJ_00942 or NNCKHBMJ_01961 or NNCKHBMJ_02319 or NNCKHBMJ_02984 | -
AGMtex: Agmatine transport via diffusion (extracellular to periplasm) | Agmatine [extracellular space] <-> Agmatine [periplasm] | several | - | NNCKHBMJ_00332 or NNCKHBMJ_00942 or NNCKHBMJ_01961 or NNCKHBMJ_02223 or NNCKHBMJ_02319 or NNCKHBMJ_02984 | -
AKGtex: Alpha-ketoglutarate transport via diffusion (extracellular to periplasm) | 2-Oxoglutarate [extracellular space] <-> 2-Oxoglutarate [periplasm] | several | - | NNCKHBMJ_00332 or NNCKHBMJ_00942 or NNCKHBMJ_01961 or NNCKHBMJ_02223 or NNCKHBMJ_02319 or NNCKHBMJ_02984 | -
ALAALAtex: D-alanyl-D-alanine (DalaDala) transport via diffusion (extracellular to periplasm) | D-Alanyl-D-alanine [extracellular space] <-> D-Alanyl-D-alanine [periplasm] | several | - | NNCKHBMJ_00332 or NNCKHBMJ_00942 or NNCKHBMJ_01961 or NNCKHBMJ_02223 or NNCKHBMJ_02319 or NNCKHBMJ_02984 | -
ALAtex: L-alanine transport via diffusion (extracellular to periplasm) | L-Alanine [extracellular space] <-> L-Alanine [periplasm] | several | - | NNCKHBMJ_00332 or NNCKHBMJ_00942 or NNCKHBMJ_01961 or NNCKHBMJ_02223 or NNCKHBMJ_02319 or NNCKHBMJ_02984 | -
ALLTNtex: Allantoin transport via diffusion (extracellular to periplasm) | Allantoin [extracellular space] <-> Allantoin [periplasm] | several | - | NNCKHBMJ_00332 or NNCKHBMJ_00942 or NNCKHBMJ_01961 or NNCKHBMJ_02223 or NNCKHBMJ_02319 or NNCKHBMJ_02984 | -
ALLtex: Allose transport via diffusion (extracellular to periplasm) | D-Allose [extracellular space] <-> D-Allose [periplasm] | several | - | NNCKHBMJ_00332 or NNCKHBMJ_00942 or NNCKHBMJ_01961 or NNCKHBMJ_02223 or NNCKHBMJ_02319 or NNCKHBMJ_02984 | -
AMPtex: AMP transport via diffusion (extracellular to periplasm) | AMP [extracellular space] <-> AMP [periplasm] | several | - | NNCKHBMJ_00332 or NNCKHBMJ_00942 or NNCKHBMJ_01961 or NNCKHBMJ_02223 or NNCKHBMJ_02319 or NNCKHBMJ_02984 | -
ANHGMtex: GlcNAc-anhMurNAc transport via diffusion (extracellular to periplasm) | N-Acetyl-D-glucosamine(anhydrous)N-Acetylmuramic acid [extracellular space] <-> N-Acetyl-D-glucosamine(anhydrous)N-Acetylmuramic acid [periplasm] | several | - | NNCKHBMJ_00332 or NNCKHBMJ_00942 or NNCKHBMJ_01961 or NNCKHBMJ_02223 or NNCKHBMJ_02319 or NNCKHBMJ_02984 | -
ARBTtex: Arbutin transport via diffusion (extracellular to periplasm) | Arbutin [extracellular space] -> Arbutin [periplasm] | several | - | NNCKHBMJ_00332 or NNCKHBMJ_00942 or NNCKHBMJ_01961 or NNCKHBMJ_02319 | -
ARBtex: L-arabinose transport via diffusion (extracellular to periplasm) | L-Arabinose [extracellular space] <-> L-Arabinose [periplasm] | several | - | NNCKHBMJ_00332 or NNCKHBMJ_00942 or NNCKHBMJ_01961 or NNCKHBMJ_02223 or NNCKHBMJ_02319 or NNCKHBMJ_02984 | -
ARGtex: L-arginine transport via diffusion (extracellular to periplasm) | L-Arginine [extracellular space] <-> L-Arginine [periplasm] | several | - | NNCKHBMJ_00332 or NNCKHBMJ_00942 or NNCKHBMJ_01961 or NNCKHBMJ_02223 or NNCKHBMJ_02319 or NNCKHBMJ_02984 | -
ASCBtex: L-ascorbate transport via diffusion (extracellular to periplasm) | L-Ascorbate [extracellular space] <-> L-Ascorbate [periplasm] | several | - | NNCKHBMJ_00332 or NNCKHBMJ_00942 or NNCKHBMJ_01961 or NNCKHBMJ_02223 or NNCKHBMJ_02319 or NNCKHBMJ_02984 | -
ASNtex: L-asparagine transport via diffusion (extracellular to periplasm) | L-Asparagine [extracellular space] <-> L-Asparagine [periplasm] | several | - | NNCKHBMJ_00332 or NNCKHBMJ_00942 or NNCKHBMJ_01961 or NNCKHBMJ_02223 or NNCKHBMJ_02319 or NNCKHBMJ_02984 | -
ASO3tex: Arsenite transport via diffusion (extracellular to periplasm) | Arsenite [extracellular space] <-> Arsenite [periplasm] | several | - | NNCKHBMJ_00332 or NNCKHBMJ_00942 or NNCKHBMJ_01961 or NNCKHBMJ_02223 or NNCKHBMJ_02319 or NNCKHBMJ_02984 | -
ASPtex: L-aspartate transport via diffusion (extracellular to periplasm) | L-Aspartate [extracellular space] <-> L-Aspartate [periplasm] | several | - | NNCKHBMJ_00332 or NNCKHBMJ_00942 or NNCKHBMJ_01961 or NNCKHBMJ_02223 or NNCKHBMJ_02319 or NNCKHBMJ_02984 | -
BALAtex: Beta-alanine transport via diffusion (extracellular to periplasm) | Beta-Alanine [extracellular space] <-> Beta-Alanine [periplasm] | several | - | NNCKHBMJ_00332 or NNCKHBMJ_00942 or NNCKHBMJ_01961 or NNCKHBMJ_02223 or NNCKHBMJ_02319 or NNCKHBMJ_02984 | -
BTNtex: Biotin transport via diffusion (extracellular to periplasm) | Biotin [extracellular space] <-> Biotin [periplasm] | several | - | NNCKHBMJ_00332 or NNCKHBMJ_00942 or NNCKHBMJ_01961 or NNCKHBMJ_02319 | -
BUTSO3tex: Butanesulfonate transport via diffusion (extracellular to periplasm) | Butanesulfonate [extracellular space] <-> Butanesulfonate [periplasm] | several | - | NNCKHBMJ_00332 or NNCKHBMJ_00942 or NNCKHBMJ_01554 or NNCKHBMJ_01961 or NNCKHBMJ_02223 or NNCKHBMJ_02319 or NNCKHBMJ_02984 or NNCKHBMJ_03780 | -
BUTtex: Butyrate transport via diffusion (extracellular to periplasm) | Butyrate (n-C4:0) [extracellular space] <-> Butyrate (n-C4:0) [periplasm] | several | - | NNCKHBMJ_00332 or NNCKHBMJ_00942 or NNCKHBMJ_01554 or NNCKHBMJ_01961 or NNCKHBMJ_02223 or NNCKHBMJ_02319 or NNCKHBMJ_02984 or NNCKHBMJ_03780 | -
CA2tex: Calcium (Ca+2) transport via diffusion (extracellular to periplasm) | Calcium [extracellular space] <-> Calcium [periplasm] | several | 3.6.3.8 | NNCKHBMJ_00332 or NNCKHBMJ_00942 or NNCKHBMJ_01554 or NNCKHBMJ_01961 or NNCKHBMJ_02223 or NNCKHBMJ_02319 or NNCKHBMJ_02984 or NNCKHBMJ_03780 | -
CD2tex: Cadmium (Cd+2) transport via diffusion (extracellular to periplasm) | Cadmium [extracellular space] <-> Cadmium [periplasm] | several | - | NNCKHBMJ_00332 or NNCKHBMJ_00942 or NNCKHBMJ_01554 or NNCKHBMJ_01961 or NNCKHBMJ_02223 or NNCKHBMJ_02319 or NNCKHBMJ_02984 or NNCKHBMJ_03780 | -
CGLYtex: L-Cysteinylglycine transport via diffusion (extracellular to periplasm) | Cys Gly [extracellular space] <-> Cys Gly [periplasm] | several | - | NNCKHBMJ_00332 or NNCKHBMJ_00942 or NNCKHBMJ_01961 or NNCKHBMJ_02223 or NNCKHBMJ_02319 or NNCKHBMJ_02984 | -
CHLtex: Choline transport via diffusion (extracellular to periplasm) | Choline [extracellular space] <-> Choline [periplasm] | several | - | NNCKHBMJ_00332 or NNCKHBMJ_00942 or NNCKHBMJ_01961 or NNCKHBMJ_02223 or NNCKHBMJ_02319 or NNCKHBMJ_02984 | -
CHTBStex: Chitobiose transport via diffusion (extracellular to periplasm) | N,N'-diacetylchitobiose [extracellular space] <-> N,N'-diacetylchitobiose [periplasm] | several | - | NNCKHBMJ_00017 or NNCKHBMJ_00332 or NNCKHBMJ_00942 or NNCKHBMJ_01961 or NNCKHBMJ_02319 | -
CITtex: Citrate transport via diffusion (extracellular to periplasm) | Citrate [extracellular space] <-> Citrate [periplasm] | several | - | NNCKHBMJ_00332 or NNCKHBMJ_00942 or NNCKHBMJ_01961 or NNCKHBMJ_02223 or NNCKHBMJ_02319 or NNCKHBMJ_02984 | -
CLBtex: Cellobiose transport transport via diffusion extracellular to periplasm | Cellobiose [extracellular space] <-> Cellobiose [periplasm] | several | - | NNCKHBMJ_00332 or NNCKHBMJ_00942 or NNCKHBMJ_01961 or NNCKHBMJ_02319 | -
CLtex: Chloride (Cl-1) transport via diffusion (extracellular to periplasm) | Chloride [extracellular space] <-> Chloride [periplasm] | several | - | NNCKHBMJ_00332 or NNCKHBMJ_00942 or NNCKHBMJ_01554 or NNCKHBMJ_01961 or NNCKHBMJ_02223 or NNCKHBMJ_02319 or NNCKHBMJ_02984 or NNCKHBMJ_03780 | -
CMPtex: CMP transport via diffusion (extracellular to periplasm) | CMP [extracellular space] <-> CMP [periplasm] | several | - | NNCKHBMJ_00332 or NNCKHBMJ_00942 or NNCKHBMJ_01961 or NNCKHBMJ_02223 or NNCKHBMJ_02319 or NNCKHBMJ_02984 | -
CMtex: Chloramphenicol transport via diffusion (extracellular to periplasm) | Chloramphenicol [extracellular space] <-> Chloramphenicol [periplasm] | several | - | NNCKHBMJ_00332 or NNCKHBMJ_00942 or NNCKHBMJ_01961 or NNCKHBMJ_02319 | -
CO2tex: CO2 transport via diffusion (extracellular to periplasm) | CO2 [extracellular space] <-> CO2 [periplasm] | several | - | NNCKHBMJ_00332 or NNCKHBMJ_00942 or NNCKHBMJ_01554 or NNCKHBMJ_01961 or NNCKHBMJ_02223 or NNCKHBMJ_02319 or NNCKHBMJ_02984 or NNCKHBMJ_03780 (can also be spontaneous) | -
COBALT2tex: Cobalt (Co+2) transport via diffusion (extracellular to periplasm) | Co2+ [extracellular space] <-> Co2+ [periplasm] | several | - | NNCKHBMJ_00332 or NNCKHBMJ_00942 or NNCKHBMJ_01554 or NNCKHBMJ_01961 or NNCKHBMJ_02223 or NNCKHBMJ_02319 or NNCKHBMJ_02984 or NNCKHBMJ_03780 | -
CRNtex: L-carnitine transport via diffusion (extracellular to periplasm) | L-Carnitine [extracellular space] <-> L-Carnitine [periplasm] | several | - | NNCKHBMJ_00332 or NNCKHBMJ_00942 or NNCKHBMJ_01961 or NNCKHBMJ_02223 or NNCKHBMJ_02319 or NNCKHBMJ_02984 | -
CSNtex: Cytosine transport via diffusion (extracellular to periplasm) | Cytosine [extracellular space] <-> Cytosine [periplasm] | several | - | NNCKHBMJ_00332 or NNCKHBMJ_00942 or NNCKHBMJ_01961 or NNCKHBMJ_02223 or NNCKHBMJ_02319 or NNCKHBMJ_02984 | -
CU2tex: Copper (Cu+2) transport via diffusion (extracellular to periplasm) | Copper [extracellular space] <-> Copper [periplasm] | several | - | NNCKHBMJ_00332 or NNCKHBMJ_00942 or NNCKHBMJ_01554 or NNCKHBMJ_01961 or NNCKHBMJ_02223 or NNCKHBMJ_02319 or NNCKHBMJ_02984 or NNCKHBMJ_03780 | -
CUtex: Copper (Cu+1) transport via diffusion (extracellular to periplasm) | Cu+ [extracellular space] <-> Cu+ [periplasm] | several | - | NNCKHBMJ_00332 or NNCKHBMJ_00942 or NNCKHBMJ_01554 or NNCKHBMJ_01961 or NNCKHBMJ_02223 or NNCKHBMJ_02319 or NNCKHBMJ_02984 or NNCKHBMJ_03780 | -
CYANtex: Cyanide transport via diffusion (extracellular to periplasm) | Hydrogen cyanide [extracellular space] <-> Hydrogen cyanide [periplasm] | several | - | NNCKHBMJ_00332 or NNCKHBMJ_00942 or NNCKHBMJ_01961 or NNCKHBMJ_02223 or NNCKHBMJ_02319 or NNCKHBMJ_02984 | -
CYSDtex: D-cysteine transport via diffusion (extracellular to periplasm) | D-Cysteine [extracellular space] <-> D-Cysteine [periplasm] | several | - | NNCKHBMJ_00332 or NNCKHBMJ_00942 or NNCKHBMJ_01961 or NNCKHBMJ_02223 or NNCKHBMJ_02319 or NNCKHBMJ_02984 | -
CYStex: L-cysteine transport via diffusion (extracellular to periplasm) | L-Cysteine [extracellular space] <-> L-Cysteine [periplasm] | several | - | NNCKHBMJ_00332 or NNCKHBMJ_00942 or NNCKHBMJ_01961 or NNCKHBMJ_02223 or NNCKHBMJ_02319 or NNCKHBMJ_02984 | -
CYTDtex: Cytidine transport via diffusion (extracellular to periplasm) | Cytidine [extracellular space] <-> Cytidine [periplasm] | several | - | NNCKHBMJ_00332 or NNCKHBMJ_00942 or NNCKHBMJ_01961 or NNCKHBMJ_02223 or NNCKHBMJ_02319 or NNCKHBMJ_02984 | -
DALAtex: D-Alanine transport via diffusion (extracellular to periplasm) | D-Alanine [extracellular space] <-> D-Alanine [periplasm] | several | - | NNCKHBMJ_00332 or NNCKHBMJ_00942 or NNCKHBMJ_01961 or NNCKHBMJ_02223 or NNCKHBMJ_02319 or NNCKHBMJ_02984 | -
DAMPtex: DAMP transport via diffusion (extracellular to periplasm) | DAMP [extracellular space] <-> DAMP [periplasm] | several | - | NNCKHBMJ_00332 or NNCKHBMJ_00942 or NNCKHBMJ_01961 or NNCKHBMJ_02223 or NNCKHBMJ_02319 or NNCKHBMJ_02984 | -
DAPtex: 1,5-Diaminopentane transport via diffusion (extracellular to periplasm) | 1,5-Diaminopentane [extracellular space] <-> 1,5-Diaminopentane [periplasm] | several | - | NNCKHBMJ_00332 or NNCKHBMJ_00942 or NNCKHBMJ_01961 or NNCKHBMJ_02223 or NNCKHBMJ_02319 or NNCKHBMJ_02984 | -
DARBtex: D-arabinose transport via diffusion (extracellular to periplasm) | D Arabinose [extracellular space] <-> D Arabinose [periplasm] | several | - | NNCKHBMJ_00332 or NNCKHBMJ_00942 or NNCKHBMJ_01961 or NNCKHBMJ_02319 | -
DCAtex: Decanoate transport via diffusion (extracellular to periplasm) | Decanoate (n-C10:0) [extracellular space] <-> Decanoate (n-C10:0) [periplasm] | several | - | NNCKHBMJ_00332 or NNCKHBMJ_00942 or NNCKHBMJ_01961 or NNCKHBMJ_02223 or NNCKHBMJ_02319 or NNCKHBMJ_02984 | -
DCMPtex: DCMP transport via diffusion (extracellular to periplasm) | DCMP [extracellular space] <-> DCMP [periplasm] | several | - | NNCKHBMJ_00332 or NNCKHBMJ_00942 or NNCKHBMJ_01961 or NNCKHBMJ_02223 or NNCKHBMJ_02319 or NNCKHBMJ_02984 | -
DDGLCNtex: 2-dehydro-3-deoxy-D-gluconate transport via diffusion (extracellular to periplasm) | 2-Dehydro-3-deoxy-D-gluconate [extracellular space] <-> 2-Dehydro-3-deoxy-D-gluconate [periplasm] | several | - | NNCKHBMJ_00332 or NNCKHBMJ_00942 or NNCKHBMJ_01961 or NNCKHBMJ_02223 or NNCKHBMJ_02319 or NNCKHBMJ_02984 | -
DGMPtex: DGMP transport via diffusion (extracellular to periplasm) | DGMP [extracellular space] <-> DGMP [periplasm] | several | - | NNCKHBMJ_00332 or NNCKHBMJ_00942 or NNCKHBMJ_01961 or NNCKHBMJ_02223 or NNCKHBMJ_02319 or NNCKHBMJ_02984 | -
DGSNtex: Deoxyguanosine transport via diffusion (extracellular to periplasm) | Deoxyguanosine [extracellular space] <-> Deoxyguanosine [periplasm] | several | - | NNCKHBMJ_00332 or NNCKHBMJ_00942 or NNCKHBMJ_01961 or NNCKHBMJ_02223 or NNCKHBMJ_02319 or NNCKHBMJ_02984 | -
DHAtex: Dihydroxyacetone transport via diffusion (extracellular to periplasm) | Dihydroxyacetone [extracellular space] <-> Dihydroxyacetone [periplasm] | several | - | NNCKHBMJ_00332 or NNCKHBMJ_00942 or NNCKHBMJ_01961 or NNCKHBMJ_02223 or NNCKHBMJ_02319 or NNCKHBMJ_02984 | -
DIMPtex: DIMP transport via diffusion (extracellular to periplasm) | DIMP C10H12N4O7P [extracellular space] <-> DIMP C10H12N4O7P [periplasm] | several | - | NNCKHBMJ_00332 or NNCKHBMJ_00942 or NNCKHBMJ_01961 or NNCKHBMJ_02223 or NNCKHBMJ_02319 or NNCKHBMJ_02984 | -
DINStex: Deoxyinosine transport via diffusion (extracellular to periplasm) | Deoxyinosine [extracellular space] <-> Deoxyinosine [periplasm] | several | - | NNCKHBMJ_00332 or NNCKHBMJ_00942 or NNCKHBMJ_01961 or NNCKHBMJ_02223 or NNCKHBMJ_02319 or NNCKHBMJ_02984 | -
DMSOtex: Dimethyl sulfoxide transport via diffusion (extracellular to periplasm) | Dimethyl sulfoxide [extracellular space] <-> Dimethyl sulfoxide [periplasm] | several | - | NNCKHBMJ_00332 or NNCKHBMJ_00942 or NNCKHBMJ_01961 or NNCKHBMJ_02223 or NNCKHBMJ_02319 or NNCKHBMJ_02984 | -
DMStex: Dimethyl sulfide transport via diffusion (extracellular to periplasm) | Dimethyl sulfide [extracellular space] <-> Dimethyl sulfide [periplasm] | several | - | NNCKHBMJ_00332 or NNCKHBMJ_00942 or NNCKHBMJ_01961 or NNCKHBMJ_02223 or NNCKHBMJ_02319 or NNCKHBMJ_02984 | -
DOPAtex: Dopamine transport via diffusion (extracellular to periplasm) | Dopamine [extracellular space] <-> Dopamine [periplasm] | several | - | NNCKHBMJ_00332 or NNCKHBMJ_00942 or NNCKHBMJ_01961 or NNCKHBMJ_02223 or NNCKHBMJ_02319 or NNCKHBMJ_02984 | -
DOXRBCNtex: Doxorubicin transport via diffusion (extracellular to periplasm) | Doxorubicin [extracellular space] <-> Doxorubicin [periplasm] | several | - | NNCKHBMJ_00332 or NNCKHBMJ_00942 or NNCKHBMJ_01961 or NNCKHBMJ_02319 | -
DRIBtex: Deoxyribose transport via diffusion extracellular to periplasm | Deoxyribose [extracellular space] <-> Deoxyribose [periplasm] | several | - | NNCKHBMJ_00942 or NNCKHBMJ_01961 or NNCKHBMJ_02319 or NNCKHBMJ_02984 | -
DSERtex: D-serine transport via diffusion (extracellular to periplasm) | D-Serine [extracellular space] <-> D-Serine [periplasm] | several | - | NNCKHBMJ_00332 or NNCKHBMJ_00942 or NNCKHBMJ_01961 or NNCKHBMJ_02223 or NNCKHBMJ_02319 or NNCKHBMJ_02984 | -
DTMPtex: DTMP transport via diffusion (extracellular to periplasm) | DTMP [extracellular space] <-> DTMP [periplasm] | several | - | NNCKHBMJ_00332 or NNCKHBMJ_00942 or NNCKHBMJ_01961 or NNCKHBMJ_02223 or NNCKHBMJ_02319 or NNCKHBMJ_02984 | -
DUMPtex: DUMP transport via diffusion (extracellular to periplasm) | DUMP [extracellular space] <-> DUMP [periplasm] | several | - | NNCKHBMJ_00332 or NNCKHBMJ_00942 or NNCKHBMJ_01961 or NNCKHBMJ_02223 or NNCKHBMJ_02319 or NNCKHBMJ_02984 | -
DXYLONtex: D-xylonate transport via diffusion (extracellular) | D-Xylonate [extracellular space] <-> D-Xylonate [periplasm] | several | - | NNCKHBMJ_00332 or NNCKHBMJ_01961 or NNCKHBMJ_02319 | -
D_LACtex: D-lactate transport via diffusion (extracellular to periplasm) | D-Lactate [extracellular space] <-> D-Lactate [periplasm] | several | - | NNCKHBMJ_00332 or NNCKHBMJ_00942 or NNCKHBMJ_01961 or NNCKHBMJ_02223 or NNCKHBMJ_02319 or NNCKHBMJ_02984 | -
ETHAtex: Ethanolamine transport via diffusion (extracellular) | Ethanolamine [extracellular space] <-> Ethanolamine [periplasm] | several | - | NNCKHBMJ_00332 or NNCKHBMJ_00942 or NNCKHBMJ_01961 or NNCKHBMJ_02223 or NNCKHBMJ_02319 or NNCKHBMJ_02984 | -
ETHSO3tex: Ethanesulfonate transport via diffusion (extracellular to periplasm) | Ethanesulfonate [extracellular space] <-> Ethanesulfonate [periplasm] | several | - | NNCKHBMJ_00332 or NNCKHBMJ_00942 or NNCKHBMJ_01554 or NNCKHBMJ_01961 or NNCKHBMJ_02223 or NNCKHBMJ_02319 or NNCKHBMJ_02984 or NNCKHBMJ_03780 | -
ETOHtex: Ethanol transport via diffusion (extracellular to periplasm) | Ethanol [extracellular space] <-> Ethanol [periplasm] | several | - | NNCKHBMJ_00332 or NNCKHBMJ_00942 or NNCKHBMJ_01554 or NNCKHBMJ_01961 or NNCKHBMJ_02223 or NNCKHBMJ_02319 or NNCKHBMJ_02984 or NNCKHBMJ_03780 | -
F6Ptex: Fructose 6-phosphate transport via diffusion (extracellular to periplasm) | D-Fructose 6-phosphate [extracellular space] <-> D-Fructose 6-phosphate [periplasm] | several | - | NNCKHBMJ_00332 or NNCKHBMJ_00942 or NNCKHBMJ_01961 or NNCKHBMJ_02223 or NNCKHBMJ_02319 or NNCKHBMJ_02984 | -
FALDtex: Formaldehyde transport via diffusion (extracellular to periplasm) | Formaldehyde [extracellular space] <-> Formaldehyde [periplasm] | several | - | NNCKHBMJ_00332 or NNCKHBMJ_00942 or NNCKHBMJ_01961 or NNCKHBMJ_02223 or NNCKHBMJ_02319 or NNCKHBMJ_02984 | -
FE2tex: Iron (II) transport via diffusion (extracellular to periplasm) | Fe2+ [extracellular space] <-> Fe2+ [periplasm] | several | - | NNCKHBMJ_00332 or NNCKHBMJ_00942 or NNCKHBMJ_01554 or NNCKHBMJ_01961 or NNCKHBMJ_02223 or NNCKHBMJ_02319 or NNCKHBMJ_02984 or NNCKHBMJ_03780 or NNCKHBMJ_04050 | -
FE3tex: Iron (III) transport via diffusion (extracellular to periplasm) | Iron (Fe3+) [extracellular space] <-> Iron (Fe3+) [periplasm] | several | - | NNCKHBMJ_00332 or NNCKHBMJ_00942 or NNCKHBMJ_01554 or NNCKHBMJ_01961 or NNCKHBMJ_02223 or NNCKHBMJ_02319 or NNCKHBMJ_02984 or NNCKHBMJ_03780 | -
FOAMtex: Formamide transport via diffusion extracellular to periplasm | Formamide [extracellular space] <-> Formamide [periplasm] | several | - | NNCKHBMJ_00942 or NNCKHBMJ_01961 or NNCKHBMJ_02319 or NNCKHBMJ_02984 | -
FORtex: Formate transport via diffusion (extracellular to periplasm) | Formate [extracellular space] <-> Formate [periplasm] | several | - | NNCKHBMJ_00332 or NNCKHBMJ_00942 or NNCKHBMJ_01554 or NNCKHBMJ_01961 or NNCKHBMJ_02223 or NNCKHBMJ_02319 or NNCKHBMJ_02984 or NNCKHBMJ_03780 | -
FRULYStex: Fructoselysine transporter via diffusion (extracellular) | Fructoselysine [extracellular space] <-> Fructoselysine [periplasm] | several | - | NNCKHBMJ_00332 or NNCKHBMJ_00942 or NNCKHBMJ_01961 or NNCKHBMJ_02223 or NNCKHBMJ_02319 or NNCKHBMJ_02984 | -
FRUURtex: D-fructuronate transport via diffusion (extracellular) | D-Fructuronate [extracellular space] <-> D-Fructuronate [periplasm] | several | - | NNCKHBMJ_00332 or NNCKHBMJ_00942 or NNCKHBMJ_01961 or NNCKHBMJ_02223 or NNCKHBMJ_02319 or NNCKHBMJ_02984 | -
FRUtex: D-fructose transport via diffusion (extracellular to periplasm) | D-Fructose [extracellular space] <-> D-Fructose [periplasm] | several | - | NNCKHBMJ_00332 or NNCKHBMJ_00942 or NNCKHBMJ_00978 or NNCKHBMJ_01961 or NNCKHBMJ_02223 or NNCKHBMJ_02319 or NNCKHBMJ_02984 | -
FUCtex: L-fucose transport via diffusion (extracellular to periplasm) | L-Fucose [extracellular space] <-> L-Fucose [periplasm] | several | - | NNCKHBMJ_00332 or NNCKHBMJ_00942 or NNCKHBMJ_01961 or NNCKHBMJ_02223 or NNCKHBMJ_02319 or NNCKHBMJ_02984 | -
FUMtex: Fumarate transport via diffusion (extracellular to periplasm) | Fumarate [extracellular space] <-> Fumarate [periplasm] | several | - | NNCKHBMJ_00332 or NNCKHBMJ_00942 or NNCKHBMJ_01961 or NNCKHBMJ_02223 or NNCKHBMJ_02319 or NNCKHBMJ_02984 | -
FUSAtex: Fusidic acid transport via diffusion (extracellular to periplasm) | Fusidic acid [extracellular space] <-> Fusidic acid [periplasm] | several | - | NNCKHBMJ_00332 or NNCKHBMJ_00942 or NNCKHBMJ_01961 or NNCKHBMJ_02319 | -
G1Ptex: D-glucose 1-phosphate transport via diffusion | D-Glucose 1-phosphate [extracellular space] <-> D-Glucose 1-phosphate [periplasm] | several | - | NNCKHBMJ_00332 or NNCKHBMJ_00942 or NNCKHBMJ_01961 or NNCKHBMJ_02223 or NNCKHBMJ_02319 or NNCKHBMJ_02984 | -
G3PCtex: Glycero-3-phosphocholine transport via diffusion (extracellular to periplasm) | Sn-Glycero-3-phosphocholine [extracellular space] <-> Sn-Glycero-3-phosphocholine [periplasm] | several | - | NNCKHBMJ_00332 or NNCKHBMJ_00942 or NNCKHBMJ_01961 or NNCKHBMJ_02223 or NNCKHBMJ_02319 or NNCKHBMJ_02984 | -
G3PEtex: Glycero-3-phosphoethanolamine transport via diffusion (extracellular to periplasm) | Sn-Glycero-3-phosphoethanolamine [extracellular space] <-> Sn-Glycero-3-phosphoethanolamine [periplasm] | several | - | NNCKHBMJ_00332 or NNCKHBMJ_00942 or NNCKHBMJ_01961 or NNCKHBMJ_02223 or NNCKHBMJ_02319 or NNCKHBMJ_02984 | -
G3PGtex: Glycerophoglycerol transport via diffusion (extracellular to periplasm) | Glycerophosphoglycerol [extracellular space] <-> Glycerophosphoglycerol [periplasm] | several | - | NNCKHBMJ_00332 or NNCKHBMJ_00942 or NNCKHBMJ_01961 or NNCKHBMJ_02223 or NNCKHBMJ_02319 or NNCKHBMJ_02984 | -
G3PItex: Glycero-3-phospho-1-inositol transport via diffusion (extracellular to periplasm) | Sn-Glycero-3-phospho-1-inositol [extracellular space] <-> Sn-Glycero-3-phospho-1-inositol [periplasm] | several | - | NNCKHBMJ_00332 or NNCKHBMJ_00942 or NNCKHBMJ_01961 or NNCKHBMJ_02223 or NNCKHBMJ_02319 or NNCKHBMJ_02984 | -
G3PStex: Glycerophosphserine transport via diffusion (extracellular to periplasm) | Glycerophosphoserine [extracellular space] <-> Glycerophosphoserine [periplasm] | several | - | NNCKHBMJ_00332 or NNCKHBMJ_00942 or NNCKHBMJ_01961 or NNCKHBMJ_02223 or NNCKHBMJ_02319 or NNCKHBMJ_02984 | -
G6Ptex: Glucose 6-phosphate transport via diffusion (extracellular to periplasm) | D-Glucose 6-phosphate [extracellular space] <-> D-Glucose 6-phosphate [periplasm] | several | - | NNCKHBMJ_00332 or NNCKHBMJ_00942 or NNCKHBMJ_01961 or NNCKHBMJ_02223 or NNCKHBMJ_02319 or NNCKHBMJ_02984 | -
GAL1Ptex: D-galactose 1-phosphate transport via diffusion (extracellular to periplasm) | Alpha-D-Galactose 1-phosphate [extracellular space] <-> Alpha-D-Galactose 1-phosphate [periplasm] | several | - | NNCKHBMJ_00332 or NNCKHBMJ_00942 or NNCKHBMJ_01961 or NNCKHBMJ_02223 or NNCKHBMJ_02319 or NNCKHBMJ_02984 | -
GALAMtex: D Galactosamine transport transport via diffusion extracellular to periplasm | D Galactosamine C6H13NO5 [extracellular space] <-> D Galactosamine C6H13NO5 [periplasm] | several | - | NNCKHBMJ_00332 or NNCKHBMJ_00942 or NNCKHBMJ_01961 or NNCKHBMJ_02319 | -
GALBDtex: Beta D-galactose transport via diffusion (extracellular to periplasm) | Beta D-Galactose [extracellular space] <-> Beta D-Galactose [periplasm] | several | - | NNCKHBMJ_00332 or NNCKHBMJ_00942 or NNCKHBMJ_01961 or NNCKHBMJ_02223 or NNCKHBMJ_02319 or NNCKHBMJ_02984 | -
GALCTNLtex: L-galactonate transport via diffusion (extracellular to periplasm) | L-Galactonate [extracellular space] <-> L-Galactonate [periplasm] | several | - | NNCKHBMJ_00332 or NNCKHBMJ_00942 or NNCKHBMJ_01961 or NNCKHBMJ_02223 or NNCKHBMJ_02319 or NNCKHBMJ_02984 | -
GALCTNtex: D-galactonate transport via diffusion (extracellular to periplasm) | D-Galactonate [extracellular space] <-> D-Galactonate [periplasm] | several | - | NNCKHBMJ_00332 or NNCKHBMJ_00942 or NNCKHBMJ_01961 or NNCKHBMJ_02223 or NNCKHBMJ_02319 or NNCKHBMJ_02984 | -
GALCTtex: D-galactarte transport via diffusion (extracellular to periplasm) | D-Galactarate [extracellular space] <-> D-Galactarate [periplasm] | several | - | NNCKHBMJ_00332 or NNCKHBMJ_00942 or NNCKHBMJ_01961 or NNCKHBMJ_02223 or NNCKHBMJ_02319 or NNCKHBMJ_02984 | -
GALTtex: Galactitol transport via diffusion (extracellular to periplasm) | Galactitol [extracellular space] <-> Galactitol [periplasm] | several | - | NNCKHBMJ_00332 or NNCKHBMJ_00942 or NNCKHBMJ_01961 or NNCKHBMJ_02223 or NNCKHBMJ_02319 or NNCKHBMJ_02984 | -
GALURtex: D-galacturonate transport via diffusion (extracellular to periplasm) | D-Galacturonate [extracellular space] <-> D-Galacturonate [periplasm] | several | - | NNCKHBMJ_00332 or NNCKHBMJ_00942 or NNCKHBMJ_01554 or NNCKHBMJ_01961 or NNCKHBMJ_02223 or NNCKHBMJ_02319 or NNCKHBMJ_02984 or NNCKHBMJ_03780 | -
GALtex: D-galactose transport via diffusion (extracellular to periplasm) | D-Galactose [extracellular space] <-> D-Galactose [periplasm] | several | - | NNCKHBMJ_00332 or NNCKHBMJ_00942 or NNCKHBMJ_01961 or NNCKHBMJ_02223 or NNCKHBMJ_02319 or NNCKHBMJ_02984 | -
GAMAN6Ptex: D-glucosamine 6-phosphate transport via diffusion (extracellular to periplasm) | D-Glucosamine 6-phosphate [extracellular space] <-> D-Glucosamine 6-phosphate [periplasm] | several | - | NNCKHBMJ_00332 or NNCKHBMJ_00942 or NNCKHBMJ_01961 or NNCKHBMJ_02223 or NNCKHBMJ_02319 or NNCKHBMJ_02984 | -
GAMtex: D-glucosamine transport via diffusion (extracellular to periplasm) | D-Glucosamine [extracellular space] <-> D-Glucosamine [periplasm] | several | - | NNCKHBMJ_00332 or NNCKHBMJ_00942 or NNCKHBMJ_01961 or NNCKHBMJ_02223 or NNCKHBMJ_02319 or NNCKHBMJ_02984 | -
GBBTNtex: Gamma-butyrobetaine transport via diffusion (extracellular to periplasm) | Gamma-butyrobetaine [extracellular space] <-> Gamma-butyrobetaine [periplasm] | several | - | NNCKHBMJ_00332 or NNCKHBMJ_00942 or NNCKHBMJ_01961 or NNCKHBMJ_02223 or NNCKHBMJ_02319 or NNCKHBMJ_02984 | -
GDPtex: GDP transport via diffusion (extracellular to periplasm) | GDP [extracellular space] <-> GDP [periplasm] | several | - | NNCKHBMJ_00332 or NNCKHBMJ_00942 or NNCKHBMJ_01961 or NNCKHBMJ_02223 or NNCKHBMJ_02319 or NNCKHBMJ_02984 | -
GLCNtex: D-gluconate transport via diffusion (extracellular to periplasm) | D-Gluconate [extracellular space] <-> D-Gluconate [periplasm] | several | - | NNCKHBMJ_00332 or NNCKHBMJ_00942 or NNCKHBMJ_01961 or NNCKHBMJ_02223 or NNCKHBMJ_02319 or NNCKHBMJ_02984 | -
GLCRtex: D-glucarate transport via diffusion (extracellular to periplasm) | D-Glucarate [extracellular space] <-> D-Glucarate [periplasm] | several | - | NNCKHBMJ_00332 or NNCKHBMJ_00942 or NNCKHBMJ_01961 or NNCKHBMJ_02223 or NNCKHBMJ_02319 or NNCKHBMJ_02984 | -
GLCUR1Ptex: D-glucuronate 1-phosphate transport via diffusion (extracellular to periplasm) | D-Glucuronate 1-phosphate [extracellular space] <-> D-Glucuronate 1-phosphate [periplasm] | several | - | NNCKHBMJ_00332 or NNCKHBMJ_00942 or NNCKHBMJ_01961 or NNCKHBMJ_02223 or NNCKHBMJ_02319 or NNCKHBMJ_02984 | -
GLCURtex: D-glucuronat transport via diffusion (extracellular to periplasm) | D-Glucuronate [extracellular space] <-> D-Glucuronate [periplasm] | several | - | NNCKHBMJ_00332 or NNCKHBMJ_00942 or NNCKHBMJ_01554 or NNCKHBMJ_01961 or NNCKHBMJ_02223 or NNCKHBMJ_02319 or NNCKHBMJ_02984 or NNCKHBMJ_03780 | -
GLCtex: Glucose transport via diffusion (extracellular to periplasm) | D-Glucose [extracellular space] <-> D-Glucose [periplasm] | several | - | NNCKHBMJ_00332 or NNCKHBMJ_00942 or NNCKHBMJ_00978 or NNCKHBMJ_01961 or NNCKHBMJ_02319 | -
GLNtex: L-glutamine transport via diffusion (extracellular to periplasm) | L-Glutamine [extracellular space] <-> L-Glutamine [periplasm] | several | - | NNCKHBMJ_00332 or NNCKHBMJ_00942 or NNCKHBMJ_01961 or NNCKHBMJ_02223 or NNCKHBMJ_02319 or NNCKHBMJ_02984 | -
GLUtex: L-glutamate transport via diffusion (extracellular to periplasm) | L-Glutamate [extracellular space] <-> L-Glutamate [periplasm] | several | - | NNCKHBMJ_00332 or NNCKHBMJ_00942 or NNCKHBMJ_01961 or NNCKHBMJ_02223 or NNCKHBMJ_02319 or NNCKHBMJ_02984 | -